glutamatedegradationII in an organism or community that the file does not name
Subsystem of PlantCoreMetabolism v2.0.0 (cropsinsilico/tissue-specific-FBA-models), a genome-scale metabolic model of an organism or community that the file does not name. It holds 4 reactions.

1. ASPAMINOTRANS-RXN:Aspartate aminotransferase (ASPAMINOTRANS_RXN_m), EC 2.6.1.1
   2-KETOGLUTARATE + L-ASPARTATE <-> L-Glutamate + OXALACETIC_ACID  (mitochondrion)

2. ASPAMINOTRANS-RXN:Aspartate aminotransferase (ASPAMINOTRANS_RXN_p), EC 2.6.1.1
   2-KETOGLUTARATE + L-ASPARTATE <-> OXALACETIC_ACID + L-Glutamate  (plastid)

3. ASPAMINOTRANS-RXN:Aspartate aminotransferase (ASPAMINOTRANS_RXN_x), EC 2.6.1.1
   2-KETOGLUTARATE + L-ASPARTATE <-> L-Glutamate + OXALACETIC_ACID  (peroxisome)

4. ASPAMINOTRANS-RXN:Aspartate aminotransferase (ASPAMINOTRANS_RXN_c), EC 2.6.1.1
   L-ASPARTATE + 2-KETOGLUTARATE <-> L-Glutamate + OXALACETIC_ACID  (cytoplasm)